One subsystem of Phenylobacterium-zucineum (paromita98/RECONSTRUCTION-OF-GENOME-SCALE-METABOLIC-MODEL), a genome-scale metabolic model of Phenylobacterium zucineum: 5 reactions and 2 genes.

reaction | equation | compartment | EC | gene rule | PMID
D-Mannitol:NAD+ 2-oxidoreductase | NAD + D-Mannitol ⇌ H+ + NADH + D-Fructose | cytosol | 1.1.1.67 | NC_011144_1_2810449_2811837 | -
ATP:D-fructose 6-phosphotransferase | ATP + D-Fructose → H+ + ADP + D-fructose-6-phosphate | cytosol | 2.7.1.4 | NC_011144_1_1485129_1484275 | -
ATP:D-fructose 6-phosphotransferase | ATP + D-Fructose → H+ + ADP + 6-O-phosphonato-beta-D-fructofuranose | cytosol | 2.7.1.4 | NC_011144_1_1485129_1484275 | -
D-Mannitol-1-phosphate:NAD+ 5-oxidoreductase | NAD + D-mannitol-1-phosphate ⇌ H+ + NADH + 6-O-phosphonato-beta-D-fructofuranose | cytosol | 1.1.1.140 | - | -
ATP:D-fructose 6-phosphotransferase | ATP + FRUCTOSE → H+ + ADP + 6-O-phosphonato-beta-D-fructofuranose | cytosol | 2.7.1.4 | NC_011144_1_1485129_1484275 | -

Subsystem: mannitol cycle